Pathway: Acarbose and validamycin biosynthesis - Janthinobacterium sp. 17J80-10
KEGG pathway jaj00525
Organism: Janthinobacterium sp. 17J80-10 (Prokaryotes > Bacteria > Betaproteobacteria > Janthinobacterium)
Derived from the reference map by orthology, which does not show that the pathway is active here.
Class: Metabolism > Biosynthesis of other secondary metabolites

## Reactions
- D-Glucose 1-phosphate => dTDP-glucose. dTTP + D-Glucose 1-phosphate <=> Diphosphate + dTDP-glucose (R02328, EC 2.7.7.24). Catalysed by glucose-1-phosphate thymidylyltransferase: rfbA (EKL02_16115).
- dTDP-glucose => dTDP-4-oxo-6-deoxy-D-glucose. dTDP-glucose <=> dTDP-4-oxo-6-deoxy-D-glucose + H2O (R06513, EC 4.2.1.46). Catalysed by dTDP-glucose 4,6-dehydratase: rfbB (EKL02_16105).
